Organism: Rattus norvegicus
Category: Metabolic

Description
A triglyceride (TG, triacylglycerol, TAG, or triacylglyceride) is an ester derived from glycerol and three fatty acids. Triglycerides are the main constituents of body fat in humans and other animals, as well as vegetable fat. They are also present in the blood to enable the bidirectional transference of adipose fat and blood glucose from the liver, and are a major component of human skin oils (Wikipedia). De novo biosynthesis of triglycerides is also known as the phosphatidic acid pathway, and it is mainly associated with the liver and adipose tissue. All membrane-localized enzymes are coloured dark green in the image. First, dihydroxyacetone phosphate (or glycerone phosphate) from glycolysis is used by the cytosolic enzyme glycerol-3-phosphate dehydrogenase [NAD(+)] to synthesize sn-glycerol 3-phosphate. Second, the mitochondrial outer membrane enzyme glycerol-3-phosphate acyltransferase esterifies an acyl-group to the sn-1 position of sn-glycerol 3-phosphate to form 1-acyl-sn-glycerol 3-phosphate (lysophosphatidic acid or LPA). The next three steps are localized to the endoplasmic reticulum membrane. The enzyme 1-acyl-sn-glycerol-3-phosphate acyltransferase converts LPA into phosphatidic acid (1,2-diacyl-sn-glycerol 3-phosphate) by esterifying an acyl-group to the sn-2 position of the glycerol backbone. Next, magnesium-dependent phosphatidate phosphatase catalyzes the conversion of phosphatidic acid into diacylglycerol. Last, the enzyme diacylglycerol O-acyltransferase synthesizes triacylglycerol from diacylglycerol and a fatty acyl-CoA.

Reactions and transport
1. NADH + Dihydroxyacetone phosphate + Hydrogen Ion => NAD + Glycerol 3-phosphate; enzyme: Glycerol-3-phosphate dehydrogenase [NAD(+)], cytoplasmic (Gpd1l)
2. Myristoleoyl-CoA + Glycerol 3-phosphate => Coenzyme A + LPA(14:1(9Z)/0:0); enzyme: Glycerol-3-phosphate acyltransferase 2, mitochondrial (Gpat2)
3. Transport: LPA(14:1(9Z)/0:0) [Mitochondrial Outer Membrane] => LPA(14:1(9Z)/0:0) [Endoplasmic Reticulum Membrane]
4. Docosanoyl-CoA + LPA(14:1(9Z)/0:0) => Coenzyme A + PA(14:1(9Z)/22:0); enzyme: 1-acylglycerol-3-phosphate O-acyltransferase 1
5. Water + PA(14:1(9Z)/22:0) => Phosphate + DG(14:1(9Z)/22:0/0:0); enzyme: Lipin 2
6. DG(14:1(9Z)/22:0/0:0) + Adrenoyl-CoA => TG(14:1(9Z)/22:0/22:4(7Z,10Z,13Z,16Z)) + Coenzyme A; enzyme: Diacylglycerol O-acyltransferase (Dgat1)

Linked pathways
Glycolysis via Dihydroxyacetone phosphate

Proteins
Glycerol-3-phosphate dehydrogenase [NAD(+)] (Gpd1l, D3ZAP9); Glycerol-3-phosphate acyltransferase 2, mitochondrial (Gpat2, D3ZI76); 1-acylglycerol-3-phosphate O-acyltransferase 1; Lipin 2; Diacylglycerol O-acyltransferase 1 (Dgat1, Q9ERM3)

Metabolites
Adrenoyl-CoA; Coenzyme A; DG(14:1(9Z)/22:0/0:0); Dihydroxyacetone phosphate; Docosanoyl-CoA; Glycerol 3-phosphate; Hydrogen Ion; LPA(14:1(9Z)/0:0); Myristoleoyl-CoA; NAD; NADH; PA(14:1(9Z)/22:0); Phosphate; TG(14:1(9Z)/22:0/22:4(7Z,10Z,13Z,16Z)); Water

Pathway: De Novo Triacylglycerol Biosynthesis TG(14:1(9Z)/22:0/22:4(7Z,10Z,13Z,16Z)) (SMP0088714, PW089733)